AGORA2 Escherichia coli P0301867 5: Reactions with no subsystem
Organism: Escherichia coli P0301867 5
36 reactions and 11 genes.

1. ATP synthase (four protons for one ATP), periplasmatic
   ADP [cytosol] + 4 H+ [periplasm] + phosphate [cytosol] → ATP [cytosol] + H2O [cytosol] + 3 H+ [cytosol]

2. cytochrome oxidase bd (ubiquinol-8: 2 protons), periplasmatic
   2 H+ [cytosol] + 0.5 O2 [cytosol] + Ubiquinol-8 [cytosol] → H2O [cytosol] + 2 H+ [periplasm] + Ubiquinone-8 [cytosol]

3. formate dehydrogenase (quinone-8: 2 protons), periplasmatic
   Formate [cytosol] + 3 H+ [cytosol] + Ubiquinone-8 [cytosol] → CO2 [cytosol] + 2 H+ [periplasm] + Ubiquinol-8 [cytosol]

4. FMNH2-dependent monooxygenase, EC 1.14.14.5
   Reduced FMN + Isethionic acid + O2 → FMN + glycolaldehyde + H2O + H+ + Sulfite  (cytosol)
   Genes: ECP03018675_RS07005

5. FMNH2-dependent monooxygenase (methanesulfonate), EC 1.14.14.34, 1.14.14.5, 1.14.14.
   Reduced FMN + methanesulfonate + O2 → formaldehyde + FMN + H2O + H+ + Sulfite  (cytosol)
   Genes: ECP03018675_RS07005

6. FMNH2-dependent monooxygenase (ethanesulfonate)
   ethanesulfonate + Reduced FMN + O2 → Acetaldehyde + FMN + H2O + H+ + Sulfite  (cytosol)
   Genes: ECP03018675_RS07005

7. FMNH2-dependent monooxygenase (butanesulfonate), EC 1.14.14.5
   butanesulfonate + Reduced FMN + O2 → Butanal + FMN + H2O + H+ + Sulfite  (cytosol)
   Genes: ECP03018675_RS07005

8. FMN-dependent monooxygenase (hexanesulfonate)
   Reduced FMN + hexanesulfonate + O2 → FMN + H2O + H+ + hexanal + Sulfite  (cytosol)
   Genes: ECP03018675_RS07005

9. FMNH2-dependent monooxygenase (sulfoacetate)
   Reduced FMN + O2 + sulfoacetate → FMN + glyoxylate + H2O + H+ + Sulfite  (cytosol)
   Genes: ECP03018675_RS07005

10. frdo, EC 1.18.1.2
   Reduced ferredoxin + NADP+ → Oxidized ferredoxin + H+ + NADPH  (cytosol)
   Genes: ECP03018675_RS23645

11. hydrogen:ferredoxin oxidoreductase, EC 1.12.7.2
   Reduced ferredoxin → Oxidized ferredoxin + Hydrogen  (cytosol)

12. hydrogenase (ubiquinone-8: 2 protons), periplasmatic
   Hydrogen [cytosol] + 2 H+ [cytosol] + Ubiquinone-8 [cytosol] → 2 H+ [periplasm] + Ubiquinol-8 [cytosol]

13. Hydrogenase (menaquinone8: 2 protons), periplasmatic
   Hydrogen [cytosol] + 2 H+ [cytosol] + Menaquinone 8 [cytosol] → 2 H+ [periplasm] + Menaquinol 8 [cytosol]

14. Cytochrome oxidase, proton pump (Menaquinol), periplasmatic
   4 H+ [cytosol] + Menaquinol 8 [cytosol] + 0.5 O2 [cytosol] → H2O [cytosol] + 4 H+ [periplasm] + Menaquinone 8 [cytosol]

15. NADH dehydrogenase (menaquinone-8 & 0 protons), EC 1.6.5.3
   H+ + Menaquinone 8 + NADH → Menaquinol 8 + NAD+  (cytosol)
   Genes: ECP03018675_RS07940

16. cytochrome oxidase bd (menaquinol-8: 2 protons), periplasmatic
   2 H+ [cytosol] + Menaquinol 8 [cytosol] + 0.5 O2 [cytosol] → H2O [cytosol] + 2 H+ [periplasm] + Menaquinone 8 [cytosol]

17. bio1
   0.0079397 10-Formyltetrahydrofolate + 0.0079397 2-Demethylmenaquinone 8 + 0.0079397 5-Methyltetrahydrofolate + 0.0079397 acyl carrier protein + 0.0018061 Peptidoglycan polymer (n subunits) + 0.0079397 Adenosylcobalamin + 0.26756 L-alanine + 0.0079397 S-Adenosyl-L-methionine + 0.1934 L-arginine + 0.14833 L-asparagine + 0.14833 L-aspartate + 41.2914 ATP + 0.0079397 calcium(2+) + 0.0079397 Chloride + 0.0085871 cardiolipin (tetraoctadecanoyl, n-C18:0) + 0.0085871 cardiolipin (14-methyl-hexadecanoyl, anteiso-C17) + 0.0085871 cardiolipin (15-methyl-hexadecanoyl, iso-C17) + 0.0079397 CoA + 0.0079397 Co2+ + 0.025039 core oligosaccharide lipid A + 0.026124 CTP + 0.0079397 Cu2+ + 0.056954 L-cysteine + 0.013248 dATP + 0.013625 dCTP + 0.013625 dGTP + DNA replication + 0.02504 dTDP-L-rhamnose + 0.013248 dTTP + 0.0079397 FAD + 0.0079397 Fe2+ + 0.0079397 Fe3+ + 0.261 L-glutamine + 0.261 L-glutamate + 0.40933 Glycine + 0.0079397 Reduced glutathione + 0.042403 GTP + 41.257 H+ + 0.081948 L-histidine + 0.27043 L-isoleucine + 0.0079397 potassium + 0.02504 KDO(2)-lipid IV(A) with laurate + 0.34746 L-leucine + 0.3237 L-lysine + 0.1135 L-methionine + 0.0079397 magnesium + 0.0079397 Mn2+ + 0.0079397 Menaquinone 8 + 0.0079397 NAD+ + 0.0079397 NADP+ + 0.0085871 phosphatidylethanolamine (dioctadecanoyl, n-C18:0) + 0.0085871 Phosphatidylethanolamine (14-methyl-hexadecanoyl, anteiso-C17) + 0.0085871 Phosphatidylethanolamine (15-methyl-hexadecanoyl, iso-C17) + 0.0085871 Phosphatidylglycerol (dioctadecanoyl, n-C18:0) + 0.0085871 Phosphatidylglycerol (14-methyl-hexadecanoyl, anteiso-C17) + 0.0085871 Phosphatidylglycerol (15-methyl-hexadecanoyl, iso-C17) + 0.17619 L-phenylalanine + 0.0079397 Protoheme + 0.16103 L-proline + Protein biosynthesis + 0.0079397 Putrescine + 0.0079397 Pyridoxal 5-phosphate + 0.0079397 Ubiquinone-8 + 0.0079397 Riboflavin + RNA transcription + 0.21675 L-serine + 0.0079397 Siroheme + 0.0079397 sulfate + 0.0079397 Spermidine + 0.0079397 5,6,7,8-Tetrahydrofolate + 0.0079397 Thiamine diphosphate + 0.18684 L-threonine + 0.054496 L-tryptophan + 0.11104 L-tyrosine + 0.0018061 Undecaprenyl diphosphate + 0.028225 UTP + 0.30772 L-valine + 0.0079397 Zinc → 0.0072242 Peptidoglycan polymer (n-1 subunits) + 41.257 ADP + 0.0079397 apoprotein + Produced biomass + 0.0079397 Cobinamide + 0.0079397 5,6-Dimethylbenzimidazole + 45.354 H2O + 41.2491 phosphate + 0.18489 Diphosphate  (cytosol)

18. Dimethyl sulfoxide reductase (Menaquinol 8), EC 1.8.5.3
   Dimethyl sulfoxide + Menaquinol 8 → Dimethyl sulfide + H2O + Menaquinone 8  (cytosol)
   Genes: ECP03018675_RS06800 and ECP03018675_RS06805 and ECP03018675_RS06795

19. Dimethyl sulfoxide reductase (Menaquinol), periplasmatic
   Dimethyl sulfoxide [periplasm] + Menaquinol 8 [cytosol] → Dimethyl sulfide [periplasm] + H2O [periplasm] + Menaquinone 8 [cytosol]

20. Ammonia-forming cytochrome c nitrite reductase, periplasmic (Menaquinol), periplasmatic
   2 H+ [periplasm] + 3 Menaquinol 8 [cytosol] + Nitrite [periplasm] → 2 H2O [periplasm] + 3 Menaquinone 8 [cytosol] + Ammonium [periplasm]

21. Nitrate reductase (Menaquinol-8), periplasmatic
   2 H+ [cytosol] + Menaquinol 8 [cytosol] + Nitrate [cytosol] → H2O [cytosol] + 2 H+ [periplasm] + Menaquinone 8 [cytosol] + Nitrite [cytosol]

22. Cytochrome c nitrite reductase, EC 1.7.2.2
   6 Ferricytochrome c + 2 H2O + Ammonium ⇌ 6 Ferrocytochrome C + 8 H+ + Nitrite  (cytosol)
   Genes: ECP03018675_RS24440

23. Respiratory nitrate reductase, periplasmic (Menaquinol), periplasmatic
   Menaquinol 8 [cytosol] + Nitrate [periplasm] → H2O [periplasm] + Menaquinone 8 [cytosol] + Nitrite [periplasm]

24. Ammonia-forming cytochrome c nitrite reductase, periplasmic (Ubiquinol), periplasmatic
   2 H+ [periplasm] + Nitrite [periplasm] + 3 Ubiquinol-8 [cytosol] → 2 H2O [periplasm] + Ammonium [periplasm] + 3 Ubiquinone-8 [cytosol]

25. Trimethylamine N-oxide reductase (menaquinol 8), EC 1.6.6.9
   H+ + Menaquinol 8 + Trimethylamine N-oxide → H2O + Menaquinone 8 + trimethylamine  (cytosol)
   Genes: ECP03018675_RS06800 and ECP03018675_RS06795 and ECP03018675_RS06805

26. Trimethylamine N-oxide reductase menaquinol 8 (extracellular) irreversible, periplasmatic
   H+ [periplasm] + Menaquinol 8 [cytosol] + Trimethylamine N-oxide [periplasm] → H2O [periplasm] + Menaquinone 8 [cytosol] + trimethylamine [periplasm]

27. Trimethylamine N-oxide reductase demethylmenaquinol 8 (extracellular), periplasmatic
   2-Demethylmenaquinol 8 [cytosol] + H+ [periplasm] + Trimethylamine N-oxide [periplasm] ⇌ 2-Demethylmenaquinone 8 [cytosol] + H2O [periplasm] + trimethylamine [periplasm]

28. Hydrogenase (Demethylmenaquinone-8: 2 protons), EC 1.12.99.6
   2-Demethylmenaquinone 8 + Hydrogen → 2-Demethylmenaquinol 8  (cytosol)
   Genes: (ECP03018675_RS18080 or ECP03018675_RS07200) and (ECP03018675_RS07205 or ECP03018675_RS18065)

29. Dimethyl sulfoxide reductase (Demethylmenaquinol 8), EC 1.8.5.3
   2-Demethylmenaquinol 8 + Dimethyl sulfoxide → 2-Demethylmenaquinone 8 + Dimethyl sulfide + H2O  (cytosol)
   Genes: ECP03018675_RS06800 and ECP03018675_RS06805 and ECP03018675_RS06795

30. NADH dehydrogenase (demethylmenaquinone-8 & 0 protons), EC 1.6.5.3
   2-Demethylmenaquinone 8 + H+ + NADH → 2-Demethylmenaquinol 8 + NAD+  (cytosol)
   Genes: ECP03018675_RS07940

31. Dimethyl sulfoxide reductase (2-demethylmenaquinone), periplasmatic
   2-Demethylmenaquinol 8 [cytosol] + Dimethyl sulfoxide [periplasm] → 2-Demethylmenaquinone 8 [cytosol] + Dimethyl sulfide [periplasm] + H2O [periplasm]

32. Trimethylamine N-oxide reductase (demethylmenaquinol 8), EC 1.6.6.9
   2-Demethylmenaquinol 8 + H+ + Trimethylamine N-oxide → 2-Demethylmenaquinone 8 + H2O + trimethylamine  (cytosol)
   Genes: ECP03018675_RS06800 and ECP03018675_RS06805 and ECP03018675_RS06795

33. NADH dehydrogenase (ubiquinone-8 ), EC 1.6.5.3
   H+ + NADH + Ubiquinone-8 → NAD+ + Ubiquinol-8  (cytosol)
   Genes: ECP03018675_RS07940

34. NADH dehydrogenase (ubiquinone-8 & 3.5 protons), periplasmatic
   4.5 H+ [cytosol] + NADH [cytosol] + Ubiquinone-8 [cytosol] → 3.5 H+ [periplasm] + NAD+ [cytosol] + Ubiquinol-8 [cytosol]

35. Nitrate reductase (Ubiquinol-8), periplasmatic
   2 H+ [cytosol] + Nitrate [cytosol] + Ubiquinol-8 [cytosol] → H2O [cytosol] + 2 H+ [periplasm] + Nitrite [cytosol] + Ubiquinone-8 [cytosol]

36. Respiratory nitrate reductase, periplasmic (Ubiquinol), periplasmatic
   Nitrate [periplasm] + Ubiquinol-8 [cytosol] → H2O [periplasm] + Nitrite [periplasm] + Ubiquinone-8 [cytosol]

Genes: ECP03018675_RS06800, ECP03018675_RS06805, ECP03018675_RS06795, ECP03018675_RS07005, ECP03018675_RS23645, ECP03018675_RS18080, ECP03018675_RS07200, ECP03018675_RS07205, ECP03018675_RS18065, ECP03018675_RS07940, ECP03018675_RS24440